Transport, periplasmatic in Escherichia coli EC4448 (part 4 of 5)
Subsystem of AGORA2 Escherichia coli EC4448, a genome-scale metabolic model of Escherichia coli EC4448, version 2.01. It holds 1139 reactions.

682. beta-glucuronidase reaction product export Ketoprofen (2-(3-Benzoylphenyl)Propionic Acid), periplasmatic
   Ketoprofen (2-(3-Benzoylphenyl)Propionic Acid) [cytosol] -> Ketoprofen (2-(3-Benzoylphenyl)Propionic Acid) [periplasm]

683. Ketoprofen (2-(3-Benzoylphenyl)Propionic Acid) diffusion extracellular to periplasm
   Ketoprofen (2-(3-Benzoylphenyl)Propionic Acid) [extracellular space] <-> Ketoprofen (2-(3-Benzoylphenyl)Propionic Acid) [periplasm]

684. potassium diffusion extracellular to periplasm
   potassium [extracellular space] <-> potassium [periplasm]

685. potassium transport via uniport reversible (facilitated diffusion), periplasmatic
   potassium [periplasm] <-> potassium [cytosol]

686. potassium proton antiporter irreversible, periplasmatic
   H+ [periplasm] + potassium [cytosol] -> H+ [cytosol] + potassium [periplasm]

687. Lactulose diffusion extracellular to periplasm
   Lactulose [extracellular space] <-> Lactulose [periplasm]

688. Lactulose transport via proton symport, periplasmatic
   H+ [periplasm] + Lactulose [periplasm] <-> H+ [cytosol] + Lactulose [cytosol]

689. D-lactate diffusion extracellular to periplasm
   D-lactate [extracellular space] <-> D-lactate [periplasm]

690. D-Lactate Transport via Proton Symport, periplasmatic
   H+ [periplasm] + D-lactate [periplasm] <-> H+ [cytosol] + D-lactate [cytosol]

691. L-lactate diffusion extracellular to periplasm
   L-lactate [extracellular space] <-> L-lactate [periplasm]

692. L-Lactate Reversible Transport via Proton Symport, periplasmatic
   H+ [periplasm] + L-lactate [periplasm] <-> H+ [cytosol] + L-lactate [cytosol]

693. Lactose diffusion extracellular to periplasm
   Lactose [extracellular space] <-> Lactose [periplasm]

694. lactose transport via ABC system (import), periplasmatic
   ATP [cytosol] + H2O [cytosol] + Lactose [periplasm] -> ADP [cytosol] + H+ [cytosol] + Lactose [cytosol] + phosphate [cytosol]

695. Lactose transport via proton symport, periplasmatic
   H+ [periplasm] + Lactose [periplasm] <-> H+ [cytosol] + Lactose [cytosol]

696. L-cysteate(1-) diffusion extracellular to periplasm
   L-cysteate(1-) [extracellular space] <-> L-cysteate(1-) [periplasm]

697. L-cysteate transport via ABC system, periplasmatic
   L-cysteate(1-) [periplasm] + ATP [cytosol] + H2O [cytosol] -> L-cysteate(1-) [cytosol] + ADP [cytosol] + H+ [cytosol] + phosphate [cytosol]

698. L-leucine diffusion extracellular to periplasm
   L-leucine [extracellular space] <-> L-leucine [periplasm]

699. L-leucine transport via ABC system, periplasmatic
   ATP [cytosol] + H2O [cytosol] + L-leucine [periplasm] -> ADP [cytosol] + H+ [cytosol] + L-leucine [cytosol] + phosphate [cytosol]

700. L-leucine reversible transport via proton symport, periplasmatic
   H+ [periplasm] + L-leucine [periplasm] <-> H+ [cytosol] + L-leucine [cytosol]

701. beta-glucuronidase reaction product export Losartan-E3174/ losartan-M6, periplasmatic
   Losartan-E3174/ losartan-M6 [cytosol] -> Losartan-E3174/ losartan-M6 [periplasm]

702. Losartan-E3174/ losartan-M6 diffusion extracellular to periplasm
   Losartan-E3174/ losartan-M6 [extracellular space] <-> Losartan-E3174/ losartan-M6 [periplasm]

703. Losartan-N1-glucuronide diffusion extracellular to periplasm
   Losartan-N1-glucuronide [extracellular space] <-> Losartan-N1-glucuronide [periplasm]

704. Glucuronate transport in via proton symport Losartan-N1-glucuronide, periplasmatic
   H+ [periplasm] + Losartan-N1-glucuronide [periplasm] -> H+ [cytosol] + Losartan-N1-glucuronide [cytosol]

705. Losartan-M4 (glucuronide derivative) diffusion extracellular to periplasm
   Losartan-M4 (glucuronide derivative) [extracellular space] <-> Losartan-M4 (glucuronide derivative) [periplasm]

706. Glucuronate transport in via proton symport Losartan-M4 (glucuronide derivative), periplasmatic
   H+ [periplasm] + Losartan-M4 (glucuronide derivative) [periplasm] -> H+ [cytosol] + Losartan-M4 (glucuronide derivative) [cytosol]

707. Losartan-N2-glucuronide / Losartan-M7 diffusion extracellular to periplasm
   Losartan-N2-glucuronide / Losartan-M7 [extracellular space] <-> Losartan-N2-glucuronide / Losartan-M7 [periplasm]

708. Glucuronate transport in via proton symport Losartan-N2-glucuronide / Losartan-M7, periplasmatic
   H+ [periplasm] + Losartan-N2-glucuronide / Losartan-M7 [periplasm] -> H+ [cytosol] + Losartan-N2-glucuronide / Losartan-M7 [cytosol]

709. beta-glucuronidase reaction product export Losartan, periplasmatic
   Losartan [cytosol] -> Losartan [periplasm]

710. Losartan diffusion extracellular to periplasm
   Losartan [extracellular space] <-> Losartan [periplasm]

711. Glycodeoxycholic Acid diffusion extracellular to periplasm
   Glycodeoxycholic Acid [extracellular space] <-> Glycodeoxycholic Acid [periplasm]

712. Maltohexaose diffusion extracellular to periplasm
   Maltohexaose [extracellular space] <-> Maltohexaose [periplasm]

713. maltohexaose transport via ABC system, periplasmatic
   ATP [cytosol] + H2O [cytosol] + Maltohexaose [periplasm] -> ADP [cytosol] + H+ [cytosol] + Maltohexaose [cytosol] + phosphate [cytosol]

714. maltotriose diffusion extracellular to periplasm
   maltotriose [extracellular space] <-> maltotriose [periplasm]

715. Maltotriose transport via ABC system, periplasmatic, EC 3.6.3
   ATP [cytosol] + H2O [cytosol] + maltotriose [periplasm] -> ADP [cytosol] + H+ [cytosol] + maltotriose [cytosol] + phosphate [cytosol]

716. Maltose diffusion extracellular to periplasm
   Maltose [extracellular space] <-> Maltose [periplasm]

717. maltose transport via ABC system, periplasmatic, EC 3.6.3.19
   ATP [cytosol] + H2O [cytosol] + Maltose [periplasm] -> ADP [cytosol] + H+ [cytosol] + Maltose [cytosol] + phosphate [cytosol]

718. maltose transport via PEP:Pyr PTS, periplasmatic
   Maltose [periplasm] + Phosphoenolpyruvate [cytosol] -> Maltose 6-phosphate [cytosol] + Pyruvate [cytosol]

719. (S)-malate(2-) diffusion extracellular to periplasm
   L-malate [extracellular space] <-> L-malate [periplasm]

720. Malate transport via proton symport (2 H), periplasmatic
   2 H+ [periplasm] + L-malate [periplasm] -> 2 H+ [cytosol] + L-malate [cytosol]

721. L-malate reversible transport via proton symport, periplasmatic
   H+ [periplasm] + L-malate [periplasm] <-> H+ [cytosol] + L-malate [cytosol]

722. D-Mannose 6-phosphate diffusion extracellular to periplasm
   D-Mannose 6-phosphate [extracellular space] <-> D-Mannose 6-phosphate [periplasm]

723. Mannose-6-phosphate transport via phosphate antiport, periplasmatic
   D-Mannose 6-phosphate [periplasm] + 2 phosphate [cytosol] -> D-Mannose 6-phosphate [cytosol] + 2 phosphate [periplasm]

724. mannotriose (beta-1,4) diffusion extracellular to periplasm
   mannotriose (beta-1,4) [extracellular space] <-> mannotriose (beta-1,4) [periplasm]

725. mannotriose transport via ABC transporter, periplasmatic
   ATP [cytosol] + H2O [cytosol] + mannotriose (beta-1,4) [periplasm] -> ADP [cytosol] + H+ [cytosol] + mannotriose (beta-1,4) [cytosol] + phosphate [cytosol]

726. D-Mannose diffusion extracellular to periplasm
   D-Mannose [extracellular space] <-> D-Mannose [periplasm]

727. mannose transport via ABC transporter, periplasmatic
   ATP [cytosol] + H2O [cytosol] + D-Mannose [periplasm] -> ADP [cytosol] + H+ [cytosol] + D-Mannose [cytosol] + phosphate [cytosol]

728. D-mannose transport via PEP:Pyr PTS, periplasmatic
   D-Mannose [periplasm] + Phosphoenolpyruvate [cytosol] -> D-Mannose 6-phosphate [cytosol] + Pyruvate [cytosol]

729. Midazolam-Glucuronide diffusion extracellular to periplasm
   Midazolam-Glucuronide [extracellular space] <-> Midazolam-Glucuronide [periplasm]

730. Glucuronate transport in via proton symport Midazolam-glucuronide, periplasmatic
   H+ [periplasm] + Midazolam-Glucuronide [periplasm] -> H+ [cytosol] + Midazolam-Glucuronide [cytosol]

731. Midazolam Glucuronide diffusion extracellular to periplasm
   Midazolam Glucuronide [extracellular space] <-> Midazolam Glucuronide [periplasm]

732. Glucuronate transport in via proton symport Midazolam Glucuronide, periplasmatic
   H+ [periplasm] + Midazolam Glucuronide [periplasm] -> H+ [cytosol] + Midazolam Glucuronide [cytosol]

733. beta-glucuronidase reaction product export Midazolam, periplasmatic
   Midazolam [cytosol] -> Midazolam [periplasm]

734. Midazolam diffusion extracellular to periplasm
   Midazolam [extracellular space] <-> Midazolam [periplasm]

735. Melibiose diffusion extracellular to periplasm
   Melibiose [extracellular space] <-> Melibiose [periplasm]

736. Melibiose transport in via symport, reversible, periplasmatic
   H+ [periplasm] + Melibiose [periplasm] <-> H+ [cytosol] + Melibiose [cytosol]

737. methanol diffusion extracellular to periplasm
   methanol [extracellular space] <-> methanol [periplasm]

738. Methanol Diffusion, periplasmatic
   methanol [periplasm] <-> methanol [cytosol]

739. L-methionyl-L-alanine diffusion extracellular to periplasm
   L-methionyl-L-alanine [extracellular space] <-> L-methionyl-L-alanine [periplasm]

740. L-methionyl-L-alanine transport via ABC system, periplasmatic
   ATP [cytosol] + H2O [cytosol] + L-methionyl-L-alanine [periplasm] -> ADP [cytosol] + H+ [cytosol] + L-methionyl-L-alanine [cytosol] + phosphate [cytosol]

741. L-methionine-R-sulfoxide diffusion extracellular to periplasm
   L-methionine-R-sulfoxide [extracellular space] <-> L-methionine-R-sulfoxide [periplasm]

742. L-methionine R-oxide transport via ABC system, periplasmatic
   ATP [cytosol] + H2O [cytosol] + L-methionine-R-sulfoxide [periplasm] -> ADP [cytosol] + H+ [cytosol] + L-methionine-R-sulfoxide [cytosol] + phosphate [cytosol]

743. L-Methionine Sulfoxide diffusion extracellular to periplasm
   L-Methionine Sulfoxide [extracellular space] <-> L-Methionine Sulfoxide [periplasm]

744. L-methionine S-oxide transport via ABC system, periplasmatic
   ATP [cytosol] + H2O [cytosol] + L-Methionine Sulfoxide [periplasm] -> ADP [cytosol] + H+ [cytosol] + L-Methionine Sulfoxide [cytosol] + phosphate [cytosol]

745. D-Methionine diffusion extracellular to periplasm
   D-Methionine [extracellular space] <-> D-Methionine [periplasm]

746. D-methionine transport via ABC system, periplasmatic
   ATP [cytosol] + H2O [cytosol] + D-Methionine [periplasm] -> ADP [cytosol] + H+ [cytosol] + D-Methionine [cytosol] + phosphate [cytosol]

747. L-methionine diffusion extracellular to periplasm
   L-methionine [extracellular space] <-> L-methionine [periplasm]

748. magnesium diffusion extracellular to periplasm
   magnesium [extracellular space] <-> magnesium [periplasm]

749. magnesium transport via ABC system, periplasmatic
   ATP [cytosol] + H2O [cytosol] + magnesium [periplasm] -> ADP [cytosol] + H+ [cytosol] + magnesium [cytosol] + phosphate [cytosol]

750. magnesium transport in/out via permease (no H+), periplasmatic
   magnesium [cytosol] <-> magnesium [periplasm]

751. Misonidazole Glucuronide diffusion extracellular to periplasm
   Misonidazole Glucuronide [extracellular space] <-> Misonidazole Glucuronide [periplasm]

752. Glucuronate transport in via proton symport Misonidazole Glucuronide, periplasmatic
   H+ [periplasm] + Misonidazole Glucuronide [periplasm] -> H+ [cytosol] + Misonidazole Glucuronide [cytosol]

753. beta-glucuronidase reaction product export Misonidazole, periplasmatic
   Misonidazole [cytosol] -> Misonidazole [periplasm]

754. Misonidazole diffusion extracellular to periplasm
   Misonidazole [extracellular space] <-> Misonidazole [periplasm]

755. Menaquinone Secretion/ Uptake (Menaquinone 8), periplasmatic
   Menaquinone 8 [cytosol] <-> Menaquinone 8 [periplasm]

756. Menaquinone 8 diffusion extracellular to periplasm
   Menaquinone 8 [extracellular space] <-> Menaquinone 8 [periplasm]

757. Mn2+ diffusion extracellular to periplasm
   Mn2+ [extracellular space] <-> Mn2+ [periplasm]

758. manganese transport in via proton symport, periplasmatic
   H+ [periplasm] + Mn2+ [periplasm] -> H+ [cytosol] + Mn2+ [cytosol]

759. D-Mannitol diffusion extracellular to periplasm
   D-Mannitol [extracellular space] <-> D-Mannitol [periplasm]

760. mannitol transport via PEP:Pyr PTS, periplasmatic
   D-Mannitol [periplasm] + Phosphoenolpyruvate [cytosol] -> D-Mannitol 1-phosphate [cytosol] + Pyruvate [cytosol]

761. 3-(n-Morpholino)Propanesulfonic Acid diffusion extracellular to periplasm
   3-(n-Morpholino)Propanesulfonic Acid [extracellular space] <-> 3-(n-Morpholino)Propanesulfonic Acid [periplasm]

762. MOPS transport via ABC system, periplasmatic
   ATP [cytosol] + H2O [cytosol] + 3-(n-Morpholino)Propanesulfonic Acid [periplasm] -> ADP [cytosol] + H+ [cytosol] + 3-(n-Morpholino)Propanesulfonic Acid [cytosol] + phosphate [cytosol]

763. Menaquinone 7 secretion, periplasmatic
   Menaquinone 7 [cytosol] -> Menaquinone 7 [periplasm]

764. Menaquinone 7 diffusion extracellular to periplasm
   Menaquinone 7 [extracellular space] <-> Menaquinone 7 [periplasm]

765. Morphine 3-Glucuronide diffusion extracellular to periplasm
   Morphine 3-Glucuronide [extracellular space] <-> Morphine 3-Glucuronide [periplasm]

766. Glucuronate transport in via proton symport Morphine 3-Glucuronide, periplasmatic
   H+ [periplasm] + Morphine 3-Glucuronide [periplasm] -> H+ [cytosol] + Morphine 3-Glucuronide [cytosol]

767. Morphine 6-Glucuronide diffusion extracellular to periplasm
   Morphine 6-Glucuronide [extracellular space] <-> Morphine 6-Glucuronide [periplasm]

768. Glucuronate transport in via proton symport Morphine 6-Glucuronide, periplasmatic
   H+ [periplasm] + Morphine 6-Glucuronide [periplasm] -> H+ [cytosol] + Morphine 6-Glucuronide [cytosol]

769. beta-glucuronidase reaction product export Morphine, periplasmatic
   Morphine [cytosol] -> Morphine [periplasm]

770. Morphine diffusion extracellular to periplasm
   Morphine [extracellular space] <-> Morphine [periplasm]

771. methanesulfonate diffusion extracellular to periplasm
   methanesulfonate [extracellular space] <-> methanesulfonate [periplasm]

772. methanesulfonate transport via ABC system (periplasm), periplasmatic
   ATP [cytosol] + H2O [cytosol] + methanesulfonate [periplasm] -> ADP [cytosol] + H+ [cytosol] + methanesulfonate [cytosol] + phosphate [cytosol]

773. Transport of Thf, Extracellular , periplasmatic
   5-Methyltetrahydrofolate [cytosol] -> 5-Methyltetrahydrofolate [periplasm]

774. Metronidazole Beta-D-Glucuronide diffusion extracellular to periplasm
   Metronidazole Beta-D-Glucuronide [extracellular space] <-> Metronidazole Beta-D-Glucuronide [periplasm]

775. Glucuronate transport in via proton symport Metronidazole Beta-D-Glucuronide, periplasmatic
   H+ [periplasm] + Metronidazole Beta-D-Glucuronide [periplasm] -> H+ [cytosol] + Metronidazole Beta-D-Glucuronide [cytosol]

776. beta-glucuronidase reaction product export Metronidazole, periplasmatic
   Metronidazole [cytosol] -> Metronidazole [periplasm]

777. Metronidazole diffusion extracellular to periplasm
   Metronidazole [extracellular space] <-> Metronidazole [periplasm]

778. Sodium diffusion extracellular to periplasm
   Sodium [extracellular space] <-> Sodium [periplasm]

779. Nicotinic acid transport by proton symport reversible, periplasmatic
   H+ [cytosol] + Nicotinate [cytosol] <-> H+ [periplasm] + Nicotinate [periplasm]

780. Nicotinate diffusion extracellular to periplasm
   Nicotinate [extracellular space] <-> Nicotinate [periplasm]

781. Sodium Proton Antiporter (H:Na Is 1:1), periplasmatic
   H+ [periplasm] + Sodium [cytosol] <-> H+ [cytosol] + Sodium [periplasm]

782. Nicotinamide transport by proton symport reversible, periplasmatic
   H+ [cytosol] + Nicotinamide [cytosol] <-> H+ [periplasm] + Nicotinamide [periplasm]

783. Nicotinamide diffusion extracellular to periplasm
   Nicotinamide [extracellular space] <-> Nicotinamide [periplasm]

784. Nitrosochloramphenicol diffusion extracellular to periplasm
   Nitrosochloramphenicol [extracellular space] <-> Nitrosochloramphenicol [periplasm]

785. Transport of Ammonium ion, periplasmatic
   Ammonium [periplasm] <-> Ammonium [cytosol]

786. Ammonium diffusion extracellular to periplasm
   Ammonium [extracellular space] <-> Ammonium [periplasm]

787. NMN diffusion extracellular to periplasm
   NMN [extracellular space] <-> NMN [periplasm]

788. NMN permease, periplasmatic
   NMN [periplasm] -> NMN [cytosol]

789. Nitrite diffusion extracellular to periplasm
   Nitrite [extracellular space] <-> Nitrite [periplasm]

790. nitrite transport in via proton symport, irreversible, periplasmatic
   H+ [periplasm] + Nitrite [periplasm] -> H+ [cytosol] + Nitrite [cytosol]

791. nitrate transport in via nitrite antiport, periplasmatic
   Nitrite [cytosol] + Nitrate [periplasm] -> Nitrite [periplasm] + Nitrate [cytosol]

792. Nitrate diffusion extracellular to periplasm
   Nitrate [extracellular space] <-> Nitrate [periplasm]

793. nitrate transport via ABC system, periplasmatic, EC 3.6.3.26
   ATP [cytosol] + H2O [cytosol] + Nitrate [periplasm] -> ADP [cytosol] + H+ [cytosol] + Nitrate [cytosol] + phosphate [cytosol]

794. nitrate transport in via proton symport, periplasmatic
   H+ [periplasm] + Nitrate [periplasm] -> H+ [cytosol] + Nitrate [cytosol]

795. Nisoldipine (M5) Glucuronide diffusion extracellular to periplasm
   Nisoldipine (M5) Glucuronide [extracellular space] <-> Nisoldipine (M5) Glucuronide [periplasm]

796. Glucuronate transport in via proton symport Nisoldipine (M5) Glucuronide, periplasmatic
   H+ [periplasm] + Nisoldipine (M5) Glucuronide [periplasm] -> H+ [cytosol] + Nisoldipine (M5) Glucuronide [cytosol]

797. beta-glucuronidase reaction product export Nisoldipine (M5), periplasmatic
   Nisoldipine (M5) [cytosol] -> Nisoldipine (M5) [periplasm]

798. Nisoldipine (M5) diffusion extracellular to periplasm
   Nisoldipine (M5) [extracellular space] <-> Nisoldipine (M5) [periplasm]

799. Norverapamil Glucuronide diffusion extracellular to periplasm
   Norverapamil Glucuronide [extracellular space] <-> Norverapamil Glucuronide [periplasm]

800. Glucuronate transport in via proton symport Norverapamil Glucuronide, periplasmatic
   H+ [periplasm] + Norverapamil Glucuronide [periplasm] -> H+ [cytosol] + Norverapamil Glucuronide [cytosol]

801. Norverapamil diffusion extracellular to periplasm
   Norverapamil [extracellular space] <-> Norverapamil [periplasm]

802. Nitrazepam, Benzalin, Neozepam diffusion extracellular to periplasm
   Nitrazepam, Benzalin, Neozepam [extracellular space] <-> Nitrazepam, Benzalin, Neozepam [periplasm]

803. N-Hydroxylated Phenacetin Glucuronide diffusion extracellular to periplasm
   N-Hydroxylated Phenacetin Glucuronide [extracellular space] <-> N-Hydroxylated Phenacetin Glucuronide [periplasm]

804. Glucuronate transport in via proton symport N-Hydroxylated Phenacetin Glucuronide, periplasmatic
   N-Hydroxylated Phenacetin Glucuronide [periplasm] + H+ [periplasm] -> N-Hydroxylated Phenacetin Glucuronide [cytosol] + H+ [cytosol]

805. beta-glucuronidase reaction product export N-Hydroxylated Phenacetin, periplasmatic
   N-Hydroxylated Phenacetin [cytosol] -> N-Hydroxylated Phenacetin [periplasm]

806. N-Hydroxylated Phenacetin diffusion extracellular to periplasm
   N-Hydroxylated Phenacetin [extracellular space] <-> N-Hydroxylated Phenacetin [periplasm]

807. O2 transport in via diffusion, periplasmatic
   O2 [periplasm] -> O2 [cytosol]

808. O2 diffusion extracellular to periplasm
   O2 [extracellular space] <-> O2 [periplasm]

809. octadecanoate (n-C18:0) diffusion extracellular to periplasm
   octadecanoate (n-C18:0) [extracellular space] <-> octadecanoate (n-C18:0) [periplasm]

810. Octadecanoate transport via proton symport, periplasmatic
   H+ [periplasm] + octadecanoate (n-C18:0) [periplasm] -> H+ [cytosol] + octadecanoate (n-C18:0) [cytosol]

811. O-Desmethylepigalantamine Glucuronide diffusion extracellular to periplasm
   O-Desmethylepigalantamine Glucuronide [extracellular space] <-> O-Desmethylepigalantamine Glucuronide [periplasm]

812. Glucuronate transport in via proton symport O-Desmethylepigalantamine Glucuronide, periplasmatic
   H+ [periplasm] + O-Desmethylepigalantamine Glucuronide [periplasm] -> H+ [cytosol] + O-Desmethylepigalantamine Glucuronide [cytosol]

813. beta-glucuronidase reaction product export O-Desmethylepigalantamine, periplasmatic
   O-Desmethylepigalantamine [cytosol] -> O-Desmethylepigalantamine [periplasm]

814. O-Desmethylepigalantamine diffusion extracellular to periplasm
   O-Desmethylepigalantamine [extracellular space] <-> O-Desmethylepigalantamine [periplasm]

815. O-Desmethylgalantamine Glucuronide diffusion extracellular to periplasm
   O-Desmethylgalantamine Glucuronide [extracellular space] <-> O-Desmethylgalantamine Glucuronide [periplasm]

816. Glucuronate transport in via proton symport O-Desmethylgalantamine Glucuronide, periplasmatic
   H+ [periplasm] + O-Desmethylgalantamine Glucuronide [periplasm] -> H+ [cytosol] + O-Desmethylgalantamine Glucuronide [cytosol]

817. beta-glucuronidase reaction product export O-Desmethylgalantamine, periplasmatic
   O-Desmethylgalantamine [cytosol] -> O-Desmethylgalantamine [periplasm]

818. O-Desmethylgalantamine diffusion extracellular to periplasm
   O-Desmethylgalantamine [extracellular space] <-> O-Desmethylgalantamine [periplasm]

819. Etravarine Monohydroxylated Glucuronide (M7) diffusion extracellular to periplasm
   Etravarine Monohydroxylated Glucuronide (M7) [extracellular space] <-> Etravarine Monohydroxylated Glucuronide (M7) [periplasm]

820. Glucuronate transport in via proton symport Etravarine Monohydroxylated Glucuronide (M7), periplasmatic
   H+ [periplasm] + Etravarine Monohydroxylated Glucuronide (M7) [periplasm] -> H+ [cytosol] + Etravarine Monohydroxylated Glucuronide (M7) [cytosol]

821. beta-glucuronidase reaction product export Etravarine Monohydroxylated (M1  M2  M3), periplasmatic
   Etravarine Monohydroxylated (M1, M2, M3) [cytosol] -> Etravarine Monohydroxylated (M1, M2, M3) [periplasm]

822. Etravarine Monohydroxylated (M1, M2, M3) diffusion extracellular to periplasm
   Etravarine Monohydroxylated (M1, M2, M3) [extracellular space] <-> Etravarine Monohydroxylated (M1, M2, M3) [periplasm]

823. Phenobarbital O-Glucuronide diffusion extracellular to periplasm
   Phenobarbital O-Glucuronide [extracellular space] <-> Phenobarbital O-Glucuronide [periplasm]

824. Glucuronate transport in via proton symport Phenobarbital O-Glucuronide, periplasmatic
   H+ [periplasm] + Phenobarbital O-Glucuronide [periplasm] -> H+ [cytosol] + Phenobarbital O-Glucuronide [cytosol]

825. beta-glucuronidase reaction product export P-Hydroxyphenobarbital, periplasmatic
   P-Hydroxyphenobarbital [cytosol] -> P-Hydroxyphenobarbital [periplasm]

826. P-Hydroxyphenobarbital diffusion extracellular to periplasm
   P-Hydroxyphenobarbital [extracellular space] <-> P-Hydroxyphenobarbital [periplasm]

827. Oxalate secretion by diffusion, periplasmatic
   oxalate(2-) [cytosol] -> oxalate(2-) [periplasm]

828. oxalate(2-) diffusion extracellular to periplasm
   oxalate(2-) [extracellular space] <-> oxalate(2-) [periplasm]

829. phenylacetate diffusion extracellular to periplasm
   phenylacetate [extracellular space] <-> phenylacetate [periplasm]

830. phenylacetate transport in via proton symporter, periplasmatic
   H+ [periplasm] + phenylacetate [periplasm] <-> H+ [cytosol] + phenylacetate [cytosol]

831. Lead diffusion extracellular to periplasm
   Lead [extracellular space] <-> Lead [periplasm]

832. Lead (Pb+2) ABC transporter, periplasmatic
   ATP [cytosol] + H2O [cytosol] + Lead [cytosol] -> ADP [cytosol] + H+ [cytosol] + Lead [periplasm] + phosphate [cytosol]

833. p-Cresol diffusion extracellular to periplasm
   p-Cresol [extracellular space] <-> p-Cresol [periplasm]

834. p-cresol transport via proton symport, periplasmatic
   H+ [periplasm] + p-Cresol [periplasm] <-> H+ [cytosol] + p-Cresol [cytosol]

835. Protoheme diffusion extracellular to periplasm
   Protoheme [extracellular space] <-> Protoheme [periplasm]

836. Heme transport via ABC system, periplasmatic
   ATP [cytosol] + H2O [cytosol] + Protoheme [periplasm] -> ADP [cytosol] + H+ [cytosol] + Protoheme [cytosol] + phosphate [cytosol]

837. L-phenylalanine diffusion extracellular to periplasm
   L-phenylalanine [extracellular space] <-> L-phenylalanine [periplasm]

838. L-phenylalanine transport via proton symport, periplasmatic
   H+ [periplasm] + L-phenylalanine [periplasm] -> H+ [cytosol] + L-phenylalanine [cytosol]

839. Transport of L-Phenylalanine  via Diffusion, periplasmatic
   L-phenylalanine [periplasm] <-> L-phenylalanine [cytosol]

840. 3-(3-Hydroxyphenyl)Propionate Glucuronide diffusion extracellular to periplasm
   3-(3-Hydroxyphenyl)Propionate Glucuronide [extracellular space] <-> 3-(3-Hydroxyphenyl)Propionate Glucuronide [periplasm]

841. Glucuronate transport in via proton symport 3-(3-Hydroxyphenyl)Propionate Glucuronide, periplasmatic
   H+ [periplasm] + 3-(3-Hydroxyphenyl)Propionate Glucuronide [periplasm] -> H+ [cytosol] + 3-(3-Hydroxyphenyl)Propionate Glucuronide [cytosol]

842. beta-glucuronidase reaction product export 3-(3-hydroxyphenyl)propionate, periplasmatic
   p-hydroxyphenylpropionic acid [cytosol] -> p-hydroxyphenylpropionic acid [periplasm]

843. p-hydroxyphenylpropionic acid diffusion extracellular to periplasm
   p-hydroxyphenylpropionic acid [extracellular space] <-> p-hydroxyphenylpropionic acid [periplasm]

844. Phenacetin Glucuronide diffusion extracellular to periplasm
   Phenacetin Glucuronide [extracellular space] <-> Phenacetin Glucuronide [periplasm]

845. Glucuronate transport in via proton symport Phenacetin Glucuronide, periplasmatic
   H+ [periplasm] + Phenacetin Glucuronide [periplasm] -> H+ [cytosol] + Phenacetin Glucuronide [cytosol]

846. Pimelate diffusion extracellular to periplasm
   Pimelate [extracellular space] <-> Pimelate [periplasm]

847. pimelate transport via diffusion, reversible, periplasmatic
   Pimelate [periplasm] <-> Pimelate [cytosol]

848. phosphate transport via ABC system, periplasmatic
   ATP [cytosol] + H2O [cytosol] + phosphate [periplasm] -> ADP [cytosol] + H+ [cytosol] + 2 phosphate [cytosol]

849. PIt6b irreversible, periplasmatic
   H+ [periplasm] + phosphate [periplasm] -> H+ [cytosol] + phosphate [cytosol]

850. PIt7ir, periplasmatic
   3 Sodium [periplasm] + phosphate [periplasm] -> 3 Sodium [cytosol] + phosphate [cytosol]

851. hydrogenphosphate diffusion extracellular to periplasm
   phosphate [extracellular space] <-> phosphate [periplasm]

852. (R)-Pantothenate diffusion extracellular to periplasm
   (R)-Pantothenate [extracellular space] <-> (R)-Pantothenate [periplasm]

853. Pantothenate sodium symporter, periplasmatic
   Sodium [periplasm] + (R)-Pantothenate [periplasm] -> Sodium [cytosol] + (R)-Pantothenate [cytosol]

854. Propionate transport via proton symport reversible, periplasmatic
   H+ [cytosol] + Propionate [cytosol] <-> H+ [periplasm] + Propionate [periplasm]

855. propionate diffusion extracellular to periplasm
   Propionate [extracellular space] <-> Propionate [periplasm]

856. Diphosphate exporter, periplasmatic
   Diphosphate [cytosol] -> Diphosphate [periplasm]

857. Diphosphate diffusion extracellular to periplasm
   Diphosphate [extracellular space] <-> Diphosphate [periplasm]

858. Phenylpropanoate diffusion extracellular to periplasm
   Phenylpropanoate [extracellular space] <-> Phenylpropanoate [periplasm]

859. 3-phenylpropionate transport via proton symport, reversible, periplasmatic
   H+ [periplasm] + Phenylpropanoate [periplasm] <-> H+ [cytosol] + Phenylpropanoate [cytosol]

860. Probenecid Acyl Beta-D-Glucuronide diffusion extracellular to periplasm
   Probenecid Acyl Beta-D-Glucuronide [extracellular space] <-> Probenecid Acyl Beta-D-Glucuronide [periplasm]

861. Glucuronate transport in via proton symport Probenecid Acyl Beta-D-Glucuronide, periplasmatic
   H+ [periplasm] + Probenecid Acyl Beta-D-Glucuronide [periplasm] -> H+ [cytosol] + Probenecid Acyl Beta-D-Glucuronide [cytosol]

862. beta-glucuronidase reaction product export Probenecid, periplasmatic
   Probenecid [cytosol] -> Probenecid [periplasm]

863. Probenecid diffusion extracellular to periplasm
   Probenecid [extracellular space] <-> Probenecid [periplasm]

864. Prontosil Glucuronide diffusion extracellular to periplasm
   Prontosil Glucuronide [extracellular space] <-> Prontosil Glucuronide [periplasm]

865. Glucuronate transport in via proton symport Prontosil Glucuronide, periplasmatic
   H+ [periplasm] + Prontosil Glucuronide [periplasm] -> H+ [cytosol] + Prontosil Glucuronide [cytosol]

866. beta-glucuronidase reaction product export Prontosil, periplasmatic
   Prontosil [cytosol] -> Prontosil [periplasm]

867. Prontosil diffusion extracellular to periplasm
   Prontosil [extracellular space] <-> Prontosil [periplasm]

868. Propranolol Glucuronide diffusion extracellular to periplasm
   Propranolol Glucuronide [extracellular space] <-> Propranolol Glucuronide [periplasm]

869. Glucuronate transport in via proton symport Propranolol Glucuronide, periplasmatic
   H+ [periplasm] + Propranolol Glucuronide [periplasm] -> H+ [cytosol] + Propranolol Glucuronide [cytosol]

870. beta-glucuronidase reaction product export Propranolol, periplasmatic
   Propranolol [cytosol] -> Propranolol [periplasm]

871. Propranolol diffusion extracellular to periplasm
   Propranolol [extracellular space] <-> Propranolol [periplasm]

872. L-proline diffusion extracellular to periplasm
   L-proline [extracellular space] <-> L-proline [periplasm]

873. Transport of Proline via Pat4, periplasmatic
   L-proline [periplasm] <-> L-proline [cytosol]

874. L-proline transport via ABC system, periplasmatic
   ATP [cytosol] + H2O [cytosol] + L-proline [periplasm] -> ADP [cytosol] + H+ [cytosol] + phosphate [cytosol] + L-proline [cytosol]

875. L proline transport in via proton symport, periplasmatic
   H+ [periplasm] + L-proline [periplasm] -> H+ [cytosol] + L-proline [cytosol]

876. Na+/Proline-L Symporter, periplasmatic
   Sodium [periplasm] + L-proline [periplasm] -> Sodium [cytosol] + L-proline [cytosol]

877. Paroxetine Mii Glucuronide diffusion extracellular to periplasm
   Paroxetine Mii Glucuronide [extracellular space] <-> Paroxetine Mii Glucuronide [periplasm]

878. Glucuronate transport in via proton symport Paroxetine Mii Glucuronide, periplasmatic
   H+ [periplasm] + Paroxetine Mii Glucuronide [periplasm] -> H+ [cytosol] + Paroxetine Mii Glucuronide [cytosol]

879. beta-glucuronidase reaction product export Paroxetine Mii, periplasmatic
   Paroxetine Mii [cytosol] -> Paroxetine Mii [periplasm]

880. Paroxetine Mii diffusion extracellular to periplasm
   Paroxetine Mii [extracellular space] <-> Paroxetine Mii [periplasm]

881. Paroxetine Mi Glucuronide diffusion extracellular to periplasm
   Paroxetine Mi Glucuronide [extracellular space] <-> Paroxetine Mi Glucuronide [periplasm]

882. Glucuronate transport in via proton symport Paroxetine Mi Glucuronide, periplasmatic
   H+ [periplasm] + Paroxetine Mi Glucuronide [periplasm] -> H+ [cytosol] + Paroxetine Mi Glucuronide [cytosol]

883. beta-glucuronidase reaction product export Paroxetine Mi, periplasmatic
   Paroxetine Mi [cytosol] -> Paroxetine Mi [periplasm]

884. Paroxetine Mi diffusion extracellular to periplasm
   Paroxetine Mi [extracellular space] <-> Paroxetine Mi [periplasm]

885. pitavastatin-glucuronide diffusion extracellular to periplasm
   pitavastatin-glucuronide [extracellular space] <-> pitavastatin-glucuronide [periplasm]

886. Glucuronate transport in via proton symport pitavastatin-glucuronide, periplasmatic
   H+ [periplasm] + pitavastatin-glucuronide [periplasm] -> H+ [cytosol] + pitavastatin-glucuronide [cytosol]

887. beta-glucuronidase reaction product export pitavastatin, periplasmatic
   pitavastatin [cytosol] -> pitavastatin [periplasm]

888. pitavastatin diffusion extracellular to periplasm
   pitavastatin [extracellular space] <-> pitavastatin [periplasm]

889. pravastatin glucuronide diffusion extracellular to periplasm
   pravastatin glucuronide [extracellular space] <-> pravastatin glucuronide [periplasm]

890. Glucuronate transport in via proton symport pravastatin glucuronide, periplasmatic
   H+ [periplasm] + pravastatin glucuronide [periplasm] -> H+ [cytosol] + pravastatin glucuronide [cytosol]

891. beta-glucuronidase reaction product export pravastatin, periplasmatic
   pravastatin [cytosol] -> pravastatin [periplasm]

892. pravastatin diffusion extracellular to periplasm
   pravastatin [extracellular space] <-> pravastatin [periplasm]

893. Pyridoxamine diffusion extracellular to periplasm
   Pyridoxamine [extracellular space] <-> Pyridoxamine [periplasm]

894. Pyridoxamine transport via ECF transporter, periplasmatic
   ATP [cytosol] + H2O [cytosol] + Pyridoxamine [periplasm] -> ADP [cytosol] + H+ [cytosol] + phosphate [cytosol] + Pyridoxamine [cytosol]

895. Pyridoxine diffusion extracellular to periplasm
   Pyridoxine [extracellular space] <-> Pyridoxine [periplasm]

896. Pyridoxine transport via ECF transporter, periplasmatic
   ATP [cytosol] + H2O [cytosol] + Pyridoxine [periplasm] -> ADP [cytosol] + H+ [cytosol] + phosphate [cytosol] + Pyridoxine [cytosol]

897. Pyridoxal diffusion extracellular to periplasm
   Pyridoxal [extracellular space] <-> Pyridoxal [periplasm]

898. Pyridoxal transport via ECF transporter, periplasmatic
   ATP [cytosol] + H2O [cytosol] + Pyridoxal [periplasm] -> ADP [cytosol] + H+ [cytosol] + phosphate [cytosol] + Pyridoxal [cytosol]

899. Lactam N-Glucuronide Of R406 diffusion extracellular to periplasm
   Lactam N-Glucuronide Of R406 [extracellular space] <-> Lactam N-Glucuronide Of R406 [periplasm]

900. Glucuronate transport in via proton symport Lactam N-Glucuronide Of R406, periplasmatic
   H+ [periplasm] + Lactam N-Glucuronide Of R406 [periplasm] -> H+ [cytosol] + Lactam N-Glucuronide Of R406 [cytosol]

901. beta-glucuronidase reaction product export R406, periplasmatic
   R406 [cytosol] -> R406 [periplasm]

902. R406 diffusion extracellular to periplasm
   R406 [extracellular space] <-> R406 [periplasm]

903. Glucuronide R529 diffusion extracellular to periplasm
   Glucuronide R529 [extracellular space] <-> Glucuronide R529 [periplasm]

904. Glucuronate transport in via proton symport Glucuronide R529, periplasmatic
   H+ [periplasm] + Glucuronide R529 [periplasm] -> H+ [cytosol] + Glucuronide R529 [cytosol]

905. beta-glucuronidase reaction product export R529, periplasmatic
   R529 [cytosol] -> R529 [periplasm]

906. R529 diffusion extracellular to periplasm
   R529 [extracellular space] <-> R529 [periplasm]

907. R788 (Fostamatinib) diffusion extracellular to periplasm
   R788 (Fostamatinib) [extracellular space] <-> R788 (Fostamatinib) [periplasm]

908. regorafenib-N-?î?Ö-glucuronide diffusion extracellular to periplasm
   regorafenib-N-ß-glucuronide [extracellular space] <-> regorafenib-N-ß-glucuronide [periplasm]

909. Glucuronate transport in via proton symport regorafenib-glucuronide, periplasmatic
   H+ [periplasm] + regorafenib-N-ß-glucuronide [periplasm] -> H+ [cytosol] + regorafenib-N-ß-glucuronide [cytosol]

910. beta-glucuronidase reaction product export regorafenib, periplasmatic
   Regorafenib [cytosol] -> Regorafenib [periplasm]

911. Regorafenib diffusion extracellular to periplasm
   Regorafenib [extracellular space] <-> Regorafenib [periplasm]

912. Repaglinide Acyl-Beta-D-Glucuronide diffusion extracellular to periplasm
   Repaglinide Acyl-Beta-D-Glucuronide [extracellular space] <-> Repaglinide Acyl-Beta-D-Glucuronide [periplasm]

913. Glucuronate transport in via proton symport Repaglinide Acyl-Beta-D-Glucuronide, periplasmatic
   H+ [periplasm] + Repaglinide Acyl-Beta-D-Glucuronide [periplasm] -> H+ [cytosol] + Repaglinide Acyl-Beta-D-Glucuronide [cytosol]

914. beta-glucuronidase reaction product export Repaglinide, periplasmatic
   Repaglinide [cytosol] -> Repaglinide [periplasm]

915. Repaglinide diffusion extracellular to periplasm
   Repaglinide [extracellular space] <-> Repaglinide [periplasm]

916. Riboflavin diffusion extracellular to periplasm
   Riboflavin [extracellular space] <-> Riboflavin [periplasm]

917. riboflavin transport in via proton symport reversible, periplasmatic
   H+ [periplasm] + Riboflavin [periplasm] <-> H+ [cytosol] + Riboflavin [cytosol]

918. D-ribose diffusion extracellular to periplasm
   D-ribose [extracellular space] <-> D-ribose [periplasm]

919. D-ribose transport via ABC system, periplasmatic, EC 3.6.3.17
   ATP [cytosol] + H2O [cytosol] + D-ribose [periplasm] -> ADP [cytosol] + H+ [cytosol] + phosphate [cytosol] + D-ribose [cytosol]

920. D-ribose transport out via ABC system, periplasmatic
   ATP [cytosol] + H2O [cytosol] + D-ribose [cytosol] -> ADP [cytosol] + H+ [cytosol] + phosphate [cytosol] + D-ribose [periplasm]

921. SKF 104557 Carbamyl Glucuronide diffusion extracellular to periplasm
   SKF 104557 Carbamyl Glucuronide [extracellular space] <-> SKF 104557 Carbamyl Glucuronide [periplasm]

922. Glucuronate transport in via proton symport SKF 104557 Carbamyl Glucuronide, periplasmatic
   H+ [periplasm] + SKF 104557 Carbamyl Glucuronide [periplasm] -> H+ [cytosol] + SKF 104557 Carbamyl Glucuronide [cytosol]

923. beta-glucuronidase reaction product export SKF 104557  (N-Despropyl Ropinirole), periplasmatic
   SKF 104557 (N-Despropyl Ropinirole) [cytosol] -> SKF 104557 (N-Despropyl Ropinirole) [periplasm]